Styrene degradation in Staphylococcus condimenti
Subsystem of 70255.15 (emmamglass/ProbioticsAndWomensHealth), a genome-scale metabolic model of Staphylococcus condimenti. It holds 3 reactions and 4 genes.
The model file names no subsystems; reactions are grouped by the subsystem or pathway that their identifiers have in BiGG, VMH, KEGG or MetaCyc, so a group may be only a fragment of its pathway.
Identifiers like scv:A4G25_03360 are KEGG genes, often of other species, which seem to stand in for this genome's matching genes.

1. rxn03704, EC 1.13.11.2
   3-Vinylcatechol + O2 -> 2-Hydroxy-6-oxoocta-2,4,7-trienoate + H+  (cytosol)
   Genes: scv:A4G25_03360

2. Acrylamidase, EC 3.5.1.4
   Acrylamide + H2O -> Acrylate + NH3  (cytosol)
   Genes: vei:Veis_0353 or lagg:B0E33_10030

3. rxn03798, EC 2.8.3.1
   Acetate + Lactoyl-CoA <-> Acetyl-CoA + L-Lactate  (cytosol)
   Genes: scv:A4G25_08195